Lysine metabolism in Bifidobacterium longum
Subsystem of Bifidobacterium longum longum CCUG 52486 (cgj-tang/MAMBO_MCMC_run), a genome-scale metabolic model of Bifidobacterium longum. It holds 3 reactions.
The model file names no subsystems; reactions are grouped by the subsystem or pathway that their identifiers have in BiGG, VMH, KEGG or MetaCyc, so a group may be only a fragment of its pathway.

- L-allysine => H2O + H+ + 1-piperideine-6-carboxylate in the cytosol. 2-Aminoadipate 6-semialdehyde (EC 1.4.1.18), no gene assigned.
- 6-amino-2-oxohexanoic acid <=> 1-piperideine-2-carboxylate + H2O in the cytosol. 6-Amino-2-oxohexanoate cyclation, no gene assigned.
- L-2-Amino-6-oxopimelate => H2O + H+ + 2,3,4,5-Tetrahydrodipicolinate in the cytosol. L-2-Amino-6-oxopimelate conversion to 2,3,4,5-Tetrahydrodipicolinate (spontaneous), no gene assigned.